Biosynthesis of secondary metabolites - Lutra lutra (Eurasian river otter) (part 2 of 3)
KEGG pathway llv01110
Organism: Lutra lutra (Eurasian river otter) (Eukaryotes > Animals > Mammals > Carnivora)
Projected from a reference pathway through KEGG orthologs, so not all of it need apply to this organism.

## Further reactions
- Pyruvate <=> Acetyl-CoA. Pyruvate + CoA + NAD+ <=> Acetyl-CoA + CO2 + NADH + H+ (R00209, EC 1.2.1.104). Catalysed by pyruvate dehydrogenase E1 component subunit alpha: PDHA1 (125091627), PDHA2 (125094265); pyruvate dehydrogenase E1 component subunit beta: PDHB (125078360); dihydrolipoyl dehydrogenase: DLD; pyruvate dehydrogenase E2 component (dihydrolipoyllysine-residue acetyltransferase): DLAT (125110330).
- Oxaloacetate <=> Phosphoenolpyruvate. GTP + Oxaloacetate <=> GDP + Phosphoenolpyruvate + CO2 (R00431, EC 4.1.1.32). Catalysed by phosphoenolpyruvate carboxykinase (GTP): PCK2 (125104311), PCK1 (125109569).
- Oxaloacetate <=> Phosphoenolpyruvate. ITP + Oxaloacetate <=> IDP + Phosphoenolpyruvate + CO2 (R00726, EC 4.1.1.32). Catalysed by phosphoenolpyruvate carboxykinase (GTP): PCK2, PCK1.
- Sinapyl alcohol <=> Syringyl lignin (R03919, EC 1.11.1.7). Catalysed by peroxiredoxin 6: PRDX6 (125085990).
- 3,4-Dihydroxy-L-phenylalanine <=> Dopamine. 3,4-Dihydroxy-L-phenylalanine <=> Dopamine + CO2 (R02080, EC 4.1.1.28). Catalysed by aromatic-L-amino-acid/L-tryptophan decarboxylase: DDC.
- Dopamine <=> 3,4-Dihydroxyphenylacetaldehyde. Dopamine + H2O + Oxygen <=> 3,4-Dihydroxyphenylacetaldehyde + Ammonia + Hydrogen peroxide (R04300, EC 1.4.3.21, 1.4.3.4). Catalysed by monoamine oxidase: MAOA (125091588), MAOB (125091589); primary-amine oxidase: AOC3 (125087064), AOC2 (125087065).
- L-Tyrosine <=> 3-(4-Hydroxyphenyl)pyruvate. L-Tyrosine + H2O + Oxygen <=> 3-(4-Hydroxyphenyl)pyruvate + Ammonia + Hydrogen peroxide (R00729, EC 1.4.3.2). Catalysed by L-amino-acid oxidase: IL4I1 (125089747), 125098760.
- L-Tyrosine <=> 3,4-Dihydroxy-L-phenylalanine. L-Tyrosine + Oxygen <=> 3,4-Dihydroxy-L-phenylalanine + H2O (R00731, EC 1.14.18.1). Catalysed by tyrosinase: TYR (125078919).
- L-Tyrosine <=> 3-(4-Hydroxyphenyl)pyruvate. L-Tyrosine + 2-Oxoglutarate <=> 3-(4-Hydroxyphenyl)pyruvate + L-Glutamate (R00734, EC 2.6.1.1, 2.6.1.5). Catalysed by tyrosine aminotransferase: TAT; aspartate aminotransferase, cytoplasmic: GOT1, GOT1L1; aspartate aminotransferase, mitochondrial: GOT2.
- L-Tyrosine <=> Tyramine. L-Tyrosine <=> Tyramine + CO2 (R00736, EC 4.1.1.28). Catalysed by aromatic-L-amino-acid/L-tryptophan decarboxylase: DDC.
- Tyramine <=> Dopamine. Tyramine + Oxygen + NADH + H+ <=> Dopamine + NAD+ + H2O (R02383, EC 1.14.18.1). Catalysed by tyrosinase: TYR.
- L-Tyrosine <=> 3,4-Dihydroxy-L-phenylalanine. L-Tyrosine + Tetrahydrobiopterin + Oxygen <=> 3,4-Dihydroxy-L-phenylalanine + 4a-Hydroxytetrahydrobiopterin (R07212, EC 1.14.16.2). Catalysed by tyrosine 3-monooxygenase: TH (125078776).
- Coniferyl alcohol <=> Guaiacyl lignin (R02596, EC 1.11.1.7). Catalysed by peroxiredoxin 6: PRDX6.
- 4-Coumaryl alcohol <=> p-Hydroxyphenyl lignin (R04007, EC 1.11.1.7). Catalysed by peroxiredoxin 6: PRDX6.
- Dimethylallyl diphosphate <=> tRNA containing 6-isopentenyladenosine. Dimethylallyl diphosphate + tRNA adenine <=> Diphosphate + tRNA containing 6-isopentenyladenosine (R01122, EC 2.5.1.75). Catalysed by tRNA dimethylallyltransferase: 125080172, TRIT1 (125098184).
- Menaquinone <=> Menaquinol. Menaquinone + H+ + NADH <=> Menaquinol + NAD+ (R02964, EC 1.6.5.2). Catalysed by NAD(P)H dehydrogenase (quinone): NQO1 (125089716).
- Menaquinol <=> 2,3-Epoxymenaquinone. 2,3-Epoxymenaquinone + Gla protein + H2O <=> Menaquinol + Gla protein precursor + CO2 + Oxygen (R09991, EC 4.1.1.90). Catalysed by vitamin K-dependent gamma-carboxylase: GGCX (125110018).
- Menaquinone <=> 2,3-Epoxymenaquinone. 2,3-Epoxymenaquinone + Dithiothreitol <=> Menaquinone + Oxidized dithiothreitol + H2O (R09992, EC 1.17.4.4). Catalysed by vitamin-K-epoxide reductase (warfarin-sensitive): VKORC1L1 (125090151), VKORC1 (125090200).
- Phylloquinol <=> Phylloquinone. Phylloquinone + NADH + H+ <=> Phylloquinol + NAD+ (R03816, EC 1.6.5.2). Catalysed by NAD(P)H dehydrogenase (quinone): NQO1.
- Phylloquinone <=> Vitamin K1 epoxide. Phylloquinone + Oxidized dithiothreitol + H2O <=> Vitamin K1 epoxide + Dithiothreitol (R03511, EC 1.17.4.4). Catalysed by vitamin-K-epoxide reductase (warfarin-sensitive): VKORC1L1, VKORC1.
- Phylloquinol <=> Vitamin K1 epoxide. Gla protein + Vitamin K1 epoxide + H2O <=> Gla protein precursor + Phylloquinol + CO2 + Oxygen (R05144, EC 4.1.1.90). Catalysed by vitamin K-dependent gamma-carboxylase: GGCX.
- L-Histidine <=> Histamine. L-Histidine <=> Histamine + CO2 (R01167, EC 4.1.1.22). Catalysed by histidine decarboxylase: HDC (125105599).
- 2-Oxoglutarate <=> Succinyl-CoA. 2-Oxoglutarate + CoA + NAD+ <=> Succinyl-CoA + CO2 + NADH + H+ (R08549, EC 1.2.1.105). Catalysed by 2-oxoglutarate dehydrogenase E1 component: OGDH (125080645), OGDHL (125084814); dihydrolipoyl dehydrogenase: DLD; 2-oxoglutarate dehydrogenase E2 component (dihydrolipoamide succinyltransferase): DLST (125104363).
- L-Glutamate <=> L-Glutamyl 5-phosphate. ATP + L-Glutamate <=> ADP + L-Glutamyl 5-phosphate (R00239, EC 2.7.2.11). Catalysed by delta-1-pyrroline-5-carboxylate synthetase: ALDH18A1 (125084776).
- L-Glutamate <=> N-Acetyl-L-glutamate. Acetyl-CoA + L-Glutamate <=> CoA + N-Acetyl-L-glutamate (R00259, EC 2.3.1.1). Catalysed by N-acetylglutamate synthase: NAGS (125087762).
- Uroporphyrinogen I <=> Coproporphyrinogen I. Uroporphyrinogen I <=> Coproporphyrinogen I + 4 CO2 (R04972, EC 4.1.1.37). Catalysed by uroporphyrinogen decarboxylase: UROD.
- Coproporphyrinogen III <=> Coproporphyrin III. Coproporphyrinogen III + 3 Oxygen <=> Coproporphyrin III + 3 Hydrogen peroxide (R04178, EC 1.3.3.15). Catalysed by protoporphyrinogen/coproporphyrinogen III oxidase: PPOX.
- Heme <=> Biliverdin. Heme + 3 [Reduced NADPH---hemoprotein reductase] + 3 Oxygen <=> Biliverdin + CO + Fe2+ + 3 [Oxidized NADPH---hemoprotein reductase] + 3 H2O (R00311, EC 1.14.14.18). Catalysed by heme oxygenase 1: HMOX1 (125107544); heme oxygenase 2: HMOX2 (125090962).
- Heme <=> Heme O. Heme + H2O + trans,trans-Farnesyl diphosphate <=> Heme O + Diphosphate (R07411, EC 2.5.1.141). Catalysed by heme o synthase: 125087019.
- Heme O <=> Heme A. Heme O + H2O + 2 Acceptor <=> Heme A + 2 Reduced acceptor (R07412, EC 1.17.99.9). Catalysed by heme a synthase: COX15 (125084702).
- 3-Phospho-D-glycerate <=> 3-Phospho-D-glyceroyl phosphate. ATP + 3-Phospho-D-glycerate <=> ADP + 3-Phospho-D-glyceroyl phosphate (R01512, EC 2.7.2.3). Catalysed by phosphoglycerate kinase: PGK1 (125091635), PGK2 (125102618).
- 3-Phospho-D-glycerate <=> 3-Phosphonooxypyruvate. 3-Phospho-D-glycerate + NAD+ <=> 3-Phosphonooxypyruvate + NADH + H+ (R01513, EC 1.1.1.95). Catalysed by D-3-phosphoglycerate dehydrogenase / 2-oxoglutarate reductase: PHGDH (125098241).
- L-Serine <=> Pyruvate. L-Serine <=> Pyruvate + Ammonia (R00220, EC 4.3.1.17, 4.3.1.19). Catalysed by L-serine/L-threonine ammonia-lyase: SDSL (125082005), SDS (125082006).
- L-Serine <=> O-Phospho-L-serine. O-Phospho-L-serine + H2O <=> L-Serine + Orthophosphate (R00582, EC 3.1.3.3). Catalysed by phosphoserine phosphatase: PSPH (125090725).
- O-Phospho-L-serine <=> 3-Phosphonooxypyruvate. O-Phospho-L-serine + 2-Oxoglutarate <=> 3-Phosphonooxypyruvate + L-Glutamate (R04173, EC 2.6.1.52). Catalysed by phosphoserine aminotransferase: 125083524.
- L-Serine <=> L-Cysteine. L-Serine + Hydrogen sulfide <=> L-Cysteine + H2O (R00891, EC 4.2.1.22). Catalysed by cystathionine beta-synthase: CBS (125093684).
- L-Serine <=> L-Cystathionine. L-Serine + L-Homocysteine <=> L-Cystathionine + H2O (R01290, EC 4.2.1.22). Catalysed by cystathionine beta-synthase: CBS.
- L-Cystathionine <=> L-Cysteine. L-Cystathionine + H2O <=> L-Cysteine + Ammonia + 2-Oxobutanoate (R01001, EC 4.4.1.1). Catalysed by cystathionine gamma-lyase: CTH (125098641).
- L-Cystathionine <=> L-Homocysteine. L-Cystathionine + H2O <=> L-Homocysteine + Ammonia + Pyruvate (R01286, EC 4.4.1.13). Catalysed by kynurenine---oxoglutarate transaminase / cysteine-S-conjugate beta-lyase / glutamine---phenylpyruvate transaminase: KYAT1 (125083167), KYAT3 (125097783).
- L-Homocysteine <=> L-Methionine. 5-Methyltetrahydrofolate + L-Homocysteine <=> Tetrahydrofolate + L-Methionine (R00946, EC 2.1.1.13). Catalysed by 5-methyltetrahydrofolate--homocysteine methyltransferase: MTR (125084614).
- 2-Oxo-5-methylthiopentanoic acid <=> Homomethionine. 2-Oxo-5-methylthiopentanoic acid + L-Amino acid <=> Homomethionine + 2-Oxo acid (R08622, EC 2.6.1.-). Catalysed by branched-chain amino acid aminotransferase: BCAT2, BCAT1.
- L-Homocysteine <=> L-Methionine. Betaine + L-Homocysteine <=> N,N-Dimethylglycine + L-Methionine (R02821, EC 2.1.1.5). Catalysed by betaine-homocysteine S-methyltransferase: BHMT (125100501).
- D-Glycerate <=> 2-Phospho-D-glycerate. D-Glycerate + ATP <=> 2-Phospho-D-glycerate + ADP (R08572, EC 2.7.1.165). Catalysed by glycerate 2-kinase: GLYCTK (125079114).
- 2-Phospho-D-glycerate <=> Phosphoenolpyruvate. 2-Phospho-D-glycerate <=> Phosphoenolpyruvate + H2O (R00658, EC 4.2.1.11). Catalysed by enolase 1/2/3: ENO3 (125087161), ENO1 (125096898), ENO2 (125106088); enolase 4: ENO4 (125085163).
- 2-Phospho-D-glycerate <=> 3-Phospho-D-glycerate (R01518, EC 5.4.2.11). Catalysed by 2,3-bisphosphoglycerate-dependent phosphoglycerate mutase: PGAM2 (125080724), PGAM1 (125085109); bisphosphoglycerate/phosphoglycerate mutase: BPGM (125081060).
- Ammonia <=> L-Glutamine. L-Glutamine + H2O <=> L-Glutamate + Ammonia (R00256, EC 3.5.1.2, 6.3.5.5). Catalysed by glutaminase: GLS (125094911), GLS2 (125107188); carbamoyl-phosphate synthase / aspartate carbamoyltransferase / dihydroorotase: CAD.
- L-Proline <=> (S)-1-Pyrroline-5-carboxylate. L-Proline + NAD+ <=> (S)-1-Pyrroline-5-carboxylate + NADH + H+ (R01248, EC 1.5.1.2). Catalysed by pyrroline-5-carboxylate reductase: PYCR2 (125085945), PYCR1 (125088149), PYCR3 (125097203).
- L-Proline <=> (S)-1-Pyrroline-5-carboxylate. L-Proline + NADP+ <=> (S)-1-Pyrroline-5-carboxylate + NADPH + H+ (R01251, EC 1.5.1.2). Catalysed by pyrroline-5-carboxylate reductase: PYCR2, PYCR1, PYCR3.
- L-Proline <=> (S)-1-Pyrroline-5-carboxylate. L-Proline + Quinone <=> (S)-1-Pyrroline-5-carboxylate + Hydroquinone (R01253, EC 1.5.5.2). Catalysed by proline dehydrogenase: PRODH (125082068).
- ATP + Glycerol <=> ADP + sn-Glycerol 3-phosphate (R00847, EC 2.7.1.30). Catalysed by glycerol kinase: GK (125091735), GK2 (125094412), 125095877.
- ATP + Glycerone <=> ADP + Glycerone phosphate (R01011, EC 2.7.1.29). Catalysed by triose/dihydroxyacetone kinase / FAD-AMP lyase (cyclizing): TKFC (125080047).
- ADP <=> ATP. ATP + H2O <=> ADP + Orthophosphate (R00086, EC 3.6.1.15, 3.6.1.5, 3.6.1.-). Catalysed by adenosinetriphosphatase: ENTPD2 (125083762); apyrase: ENTPD8 (125083779), ENTPD1 (125084557), ENTPD3 (125106160); nucleoside-triphosphatase: NTPCR (125084625).
- ATP + 1-Acylglycerol <=> ADP + 1-Acyl-sn-glycerol 3-phosphate (R02757, EC 2.7.1.94). Catalysed by acylglycerol kinase: AGK (125081444).
- Links 1-Acylglycerol and Glycerol. 1-Acylglycerol + H2O <=> Glycerol + Fatty acid (R01351, EC 3.1.1.23). Catalysed by acylglycerol lipase: MGLL (125107745); abhydrolase domain-containing protein 16A: ABHD16A (125102927).
- Links Glycerol and D-Glyceraldehyde. Glycerol + NAD+ <=> D-Glyceraldehyde + NADH + H+ (R01036, EC 1.1.1.21). Catalysed by aldehyde reductase: AKR1B1 (125081027).
- Links D-Glyceraldehyde and D-Glycerate. D-Glyceraldehyde + NAD+ + H2O <=> D-Glycerate + NADH + H+ (R01752, EC 1.2.1.3). Catalysed by aldehyde dehydrogenase (NAD+): ALDH2, ALDH1B1, 125084045, ALDH3A2, 125088409, ALDH16A1; aldehyde dehydrogenase family 9 member A1: ALDH9A1; aldehyde dehydrogenase family 7 member A1: ALDH7A1.
- Links Glycerol and Triacylglycerol. Glycerol + Fatty acid <=> Triacylglycerol (R01350, EC 3.1.1.34). Catalysed by lipoprotein lipase: LPL (125092832).
- Links Triacylglycerol and 1,2-Diacyl-sn-glycerol. Triacylglycerol + H2O <=> 1,2-Diacyl-sn-glycerol + Fatty acid (R02250, EC 3.1.1.3). Catalysed by bile salt-stimulated lipase: CEL (125083434); patatin-like phospholipase domain-containing protein 3: PNPLA3 (125106350); pancreatic triacylglycerol lipase: PNLIP (125085267); pancreatic lipase-related protein 1: PNLIPRP1 (125085165); pancreatic lipase-related protein 2: 125085164; pancreatic lipase-related protein 3: PNLIPRP3 (125085153); gastric triacylglycerol lipase: LIPF (125084987); patatin-like phospholipase domain-containing protein 2: PNPLA2 (125078242); hepatic triacylglycerol lipase: LIPC (125105202); endothelial lipase: LIPG (125082480).
- 1,2-Diacyl-sn-glycerol <=> Phosphatidate. Phosphatidate + H2O <=> 1,2-Diacyl-sn-glycerol + Orthophosphate (R02239, EC 3.1.3.4). Catalysed by phospholipid phosphatase: PLPP2 (125087640), PLPP3 (125097861), PLPP1 (125099883); phosphatidate phosphatase LPIN: LPIN2 (125081683), LPIN1 (125108234), LPIN3 (125109929); diacylglycerol diphosphate phosphatase / phosphatidate phosphatase: PLPP4 (125085053), PLPP5 (125092756).
- Phosphatidylserine <=> Phosphatidylethanolamine. Phosphatidylserine <=> Phosphatidylethanolamine + CO2 (R02055, EC 4.1.1.65). Catalysed by phosphatidylserine decarboxylase: PISD (125081941).
- Phosphatidylethanolamine <=> Phosphatidate. Phosphatidylethanolamine + H2O <=> Ethanolamine + Phosphatidate (R02051, EC 3.1.4.4). Catalysed by phospholipase D1/2: PLD2 (125087157), PLD1 (125100378); phospholipase D3/4: PLD3 (125089567), PLD4 (125103970).
- Phosphatidate <=> CDP-diacylglycerol. CTP + Phosphatidate <=> Diphosphate + CDP-diacylglycerol (R01799, EC 2.7.7.41). Catalysed by phosphatidate cytidylyltransferase: CDS1 (125093131), CDS2 (125108354).
- Phosphatidylcholine <=> Phosphatidate. Phosphatidylcholine + H2O <=> Phosphatidate + Choline (R01310, EC 3.1.4.4). Catalysed by phospholipase D1/2: PLD2, PLD1; phospholipase D3/4: PLD3, PLD4.
- Phosphatidate <=> 1-Acyl-sn-glycerol 3-phosphate. Phosphatidate + CoA <=> 1-Acyl-sn-glycerol 3-phosphate + Acyl-CoA (R02241, EC 2.3.1.51). Catalysed by lysophosphatidate acyltransferase: AGPAT2 (125082923), AGPAT1 (125102191); lysocardiolipin and lysophospholipid acyltransferase: LCLAT1 (125108730); lysophospholipid acyltransferase 1/2: MBOAT1 (125102342), MBOAT2 (125108973); lysophosphatidic acid acyltransferase / lysophosphatidylinositol acyltransferase: AGPAT3 (125093534), AGPAT4 (125102412); lysophosphatidiate acyltransferase: AGPAT5 (125090772).
- 1,2-Diacyl-sn-glycerol <=> Phosphatidate. ATP + 1,2-Diacyl-sn-glycerol <=> ADP + Phosphatidate (R02240, EC 2.7.1.107). Catalysed by diacylglycerol kinase (ATP): DGKZ (125078316), DGKI (125081143), DGKB (125081149), DGKE (125086615), DGKK (125091497), DGKQ (125093442), DGKH (125094639), DGKD (125095231), DGKG (125101820), DGKA (125106525).
- Links Triacylglycerol and 1,2-Diacyl-sn-glycerol. Triacylglycerol + CoA <=> 1,2-Diacyl-sn-glycerol + Acyl-CoA (R02251, EC 2.3.1.20). Catalysed by diacylglycerol O-acyltransferase 1: DGAT1 (125097457); diacylglycerol O-acyltransferase 2: DGAT2 (125079109); 2-acylglycerol O-acyltransferase 3: MOGAT3 (125091175).
- Phosphatidylcholine <=> (9Z,12Z,15Z)-Octadecatrienoic acid. Phosphatidylcholine + H2O <=> 1-Acyl-sn-glycero-3-phosphocholine + (9Z,12Z,15Z)-Octadecatrienoic acid (R07859, EC 3.1.1.4). Catalysed by secretory phospholipase A2: PLA2G1B (125082321), PLA2G3 (125082381), PLA2G12B (125085067), 125085750, 125090868, 125098516, PLA2G2F (125098972), PLA2G2C (125098981), PLA2G2D (125099007), 125099214; phospholipase B1, membrane-associated: PLB1 (125109094); cytosolic phospholipase A2: PLA2G4A (125086218), 125104288, PLA2G4D (125104913), PLA2G4E (125104914), PLA2G4F (125105491); calcium-independent phospholipase A2: PLA2G6 (125106537); HRAS-like suppressor 3: 125078193.
- Phosphatidylcholine <=> (9Z,12Z,15Z)-Octadecatrienoic acid. Phosphatidylcholine + H2O <=> 2-Acyl-sn-glycero-3-phosphocholine + (9Z,12Z,15Z)-Octadecatrienoic acid (R07860, EC 3.1.1.32). Catalysed by HRAS-like suppressor 3: 125078193.
- Phosphatidylethanolamine <=> 1,2-Diacyl-sn-glycerol. Phosphatidylethanolamine + H2O <=> 1,2-Diacyl-sn-glycerol + Ethanolamine phosphate (R02052, EC 3.1.4.62). Catalysed by sphingomyelin synthase / ceramide phosphoethanolamine synthase / phosphatidylethanolamine phospholipase C: SGMS1 (125085139), SGMS2 (125093258); ceramide phosphoethanolamine synthase / phosphatidylethanolamine phospholipase C: SAMD8 (125084673).
- Phosphatidylethanolamine <=> Phosphatidyl-N-methylethanolamine. S-Adenosyl-L-methionine + Phosphatidylethanolamine <=> S-Adenosyl-L-homocysteine + Phosphatidyl-N-methylethanolamine (R02056, EC 2.1.1.17). Catalysed by phosphatidylethanolamine/phosphatidyl-N-methylethanolamine N-methyltransferase: PEMT (125087874).
- Phosphatidyl-N-methylethanolamine <=> Phosphatidyl-N-dimethylethanolamine. S-Adenosyl-L-methionine + Phosphatidyl-N-methylethanolamine <=> S-Adenosyl-L-homocysteine + Phosphatidyl-N-dimethylethanolamine (R03424, EC 2.1.1.71). Catalysed by phosphatidylethanolamine/phosphatidyl-N-methylethanolamine N-methyltransferase: PEMT.
- Phosphatidyl-N-dimethylethanolamine <=> Phosphatidylcholine. S-Adenosyl-L-methionine + Phosphatidyl-N-dimethylethanolamine <=> S-Adenosyl-L-homocysteine + Phosphatidylcholine (R01320, EC 2.1.1.71). Catalysed by phosphatidylethanolamine/phosphatidyl-N-methylethanolamine N-methyltransferase: PEMT.
- Phosphatidylethanolamine <=> 1,2-Diacyl-sn-glycerol. CDP-ethanolamine + 1,2-Diacyl-sn-glycerol <=> CMP + Phosphatidylethanolamine (R02057, EC 2.7.8.1). Catalysed by ethanolaminephosphotransferase: SELENOI (125108852); choline/ethanolamine phosphotransferase: CEPT1 (125096910).
- Phosphatidylserine <=> Phosphatidylethanolamine. Phosphatidylethanolamine + L-Serine <=> Phosphatidylserine + Ethanolamine (R07376, EC 2.7.8.29). Catalysed by phosphatidylserine synthase 2: PTDSS2 (125078619).
- ADP <=> ATP. ATP + NDP <=> ADP + Nucleoside triphosphate (R00331, EC 2.7.4.6). Catalysed by nucleoside-diphosphate kinase: NME6 (125080817), NME7 (125085443), NME2 (125087455), NME1 (125087456), NME4 (125091065), 125093598, 125095999; adenylate/nucleoside-diphosphate kinase: AK9 (125102460).
- L-Ornithine <=> L-Glutamate 5-semialdehyde. L-Ornithine + 2-Oxoglutarate <=> L-Glutamate 5-semialdehyde + L-Glutamate (R00667, EC 2.6.1.13). Catalysed by ornithine--oxo-acid transaminase: OAT (125084918).
- L-Glutamate 5-semialdehyde <=> L-Glutamyl 5-phosphate. L-Glutamate 5-semialdehyde + Orthophosphate + NADP+ <=> L-Glutamyl 5-phosphate + NADPH + H+ (R03313, EC 1.2.1.41). Catalysed by delta-1-pyrroline-5-carboxylate synthetase: ALDH18A1.
- L-Ornithine <=> Putrescine. L-Ornithine <=> Putrescine + CO2 (R00670, EC 4.1.1.17). Catalysed by ornithine decarboxylase: 125097413, ODC1 (125109379).
- N-Methylputrescine <=> 1-Methylpyrrolinium. N-Methylputrescine + Oxygen + H+ <=> 1-Methylpyrrolinium + Hydrogen peroxide + Ammonia (R04027, EC 1.4.3.21). Catalysed by primary-amine oxidase: AOC3, AOC2.
- S-Adenosylmethioninamine + Putrescine <=> Spermidine. S-Adenosylmethioninamine + Putrescine <=> 5'-Methylthioadenosine + Spermidine (R01920, EC 2.5.1.16). Catalysed by spermidine synthase: SRM (125098609).
- sn-Glycerol 3-phosphate <=> Glycerone phosphate. sn-Glycerol 3-phosphate + NAD+ <=> Glycerone phosphate + NADH + H+ (R00842, EC 1.1.1.8). Catalysed by glycerol-3-phosphate dehydrogenase (NAD+): GPD1L (125105488), GPD1 (125107418).
- sn-Glycerol 3-phosphate <=> Glycerone phosphate. sn-Glycerol 3-phosphate + FAD <=> Glycerone phosphate + FADH2 (R00848, EC 1.1.5.3). Catalysed by glycerol-3-phosphate dehydrogenase: GPD2 (125095416).
- sn-Glycerol 3-phosphate <=> 1-Acyl-sn-glycerol 3-phosphate. sn-Glycerol 3-phosphate + Acyl-CoA <=> 1-Acyl-sn-glycerol 3-phosphate + CoA (R00851, EC 2.3.1.15). Catalysed by glycerol-3-phosphate O-acyltransferase 1/2: GPAM (125084588), GPAT2 (125109460); glycerol-3-phosphate O-acyltransferase 3/4: GPAT4 (125092789), GPAT3 (125093939).
- D-Ribulose 5-phosphate <=> D-Xylulose 5-phosphate (R01529, EC 5.1.3.1). Catalysed by ribulose-phosphate 3-epimerase: RPE (125095057).
- 4-Hydroxy-3-polyprenylbenzoate <=> 3,4-Dihydroxy-5-polyprenylbenzoate. 4-Hydroxy-3-polyprenylbenzoate + 2 Reduced [2Fe-2S] ferredoxin + Oxygen + 2 H+ <=> 3,4-Dihydroxy-5-polyprenylbenzoate + 2 Oxidized [2Fe-2S] ferredoxin + H2O (R08770, EC 1.14.15.45). Catalysed by 4-hydroxy-3-polyprenylbenzoate 5-hydroxylase / 2-methoxy-6-polyprenylphenol 4-hydroxylase: COQ6 (125104996).
- 3,4-Dihydroxy-5-polyprenylbenzoate <=> 3-Methoxy-4-hydroxy-5-polyprenylbenzoate. 3,4-Dihydroxy-5-polyprenylbenzoate + S-Adenosyl-L-methionine <=> 3-Methoxy-4-hydroxy-5-polyprenylbenzoate + S-Adenosyl-L-homocysteine (R08771, EC 2.1.1.114). Catalysed by polyprenyldihydroxybenzoate methyltransferase / 3-demethylubiquinol 3-O-methyltransferase: COQ3 (125103306).
- 3-Methoxy-4-hydroxy-5-polyprenylbenzoate <=> 2-Polyprenyl-6-methoxyphenol. 3-Methoxy-4-hydroxy-5-polyprenylbenzoate <=> 2-Polyprenyl-6-methoxyphenol + CO2 (R08772, EC 4.1.1.130). Catalysed by 4-hydroxy-3-methoxy-5-polyprenylbenzoate decarboxylase: COQ4 (125083505).
- 2-Polyprenyl-6-methoxyphenol <=> 2-Polyprenyl-6-methoxy-1,4-benzoquinone. 2-Polyprenyl-6-methoxyphenol + Oxygen <=> 2-Polyprenyl-6-methoxy-1,4-benzoquinone + H2O (R08773, EC 1.14.13.-). Catalysed by 4-hydroxy-3-polyprenylbenzoate 5-hydroxylase / 2-methoxy-6-polyprenylphenol 4-hydroxylase: COQ6.
- 2-Polyprenyl-6-methoxy-1,4-benzoquinone <=> 2-Polyprenyl-3-methyl-6-methoxy-1,4-benzoquinone. 2-Polyprenyl-6-methoxy-1,4-benzoquinone + S-Adenosyl-L-methionine <=> 2-Polyprenyl-3-methyl-6-methoxy-1,4-benzoquinone + S-Adenosyl-L-homocysteine (R08774). Catalysed by 2-methoxy-6-polyprenyl-1,4-benzoquinol methylase: COQ5.
- 2-Polyprenyl-3-methyl-6-methoxy-1,4-benzoquinone <=> 2-Polyprenyl-3-methyl-5-hydroxy-6-methoxy-1,4-benzoquinone. 2-Polyprenyl-3-methyl-6-methoxy-1,4-benzoquinone + Reduced acceptor + Oxygen <=> 2-Polyprenyl-3-methyl-5-hydroxy-6-methoxy-1,4-benzoquinone + Acceptor + H2O (R08775, EC 1.14.13.-). Catalysed by 3-demethoxyubiquinol 3-hydroxylase: COQ7.
- 2-Polyprenyl-3-methyl-5-hydroxy-6-methoxy-1,4-benzoquinone <=> Ubiquinone. 2-Polyprenyl-3-methyl-5-hydroxy-6-methoxy-1,4-benzoquinone + S-Adenosyl-L-methionine <=> Ubiquinone + S-Adenosyl-L-homocysteine (R08781, EC 2.1.1.64). Catalysed by polyprenyldihydroxybenzoate methyltransferase / 3-demethylubiquinol 3-O-methyltransferase: COQ3.
- 2-Polyprenyl-3-methyl-6-methoxy-1,4-benzoquinone <=> 2-Polyprenyl-3-methyl-5-hydroxy-6-methoxy-1,4-benzoquinone. 2-Polyprenyl-3-methyl-6-methoxy-1,4-benzoquinone + NADH + Oxygen <=> 2-Polyprenyl-3-methyl-5-hydroxy-6-methoxy-1,4-benzoquinone + NAD+ + H2O (R13408, EC 1.14.13.253). Catalysed by 3-demethoxyubiquinone 3-hydroxylase (NADH): COQ7.
- D-Fructose 6-phosphate <=> D-Fructose 1,6-bisphosphate. ATP + D-Fructose 6-phosphate <=> ADP + D-Fructose 1,6-bisphosphate (R00756, EC 2.7.1.11). Catalysed by 6-phosphofructokinase 1: PFKL (125093473), PFKM (125107773), PFKP (125107931).
- D-Fructose 1,6-bisphosphate <=> Glycerone phosphate + D-Glyceraldehyde 3-phosphate (R01068, EC 4.1.2.13). Catalysed by fructose-bisphosphate aldolase, class I: ALDOB (125083318), ALDOC (125086997), ALDOA (125090770).
- D-Glyceraldehyde 3-phosphate <=> Glycerone phosphate (R01015, EC 5.3.1.1). Catalysed by triosephosphate isomerase (TIM): TPI1 (125106053).
- D-Glyceraldehyde 3-phosphate <=> 3-Phospho-D-glyceroyl phosphate. D-Glyceraldehyde 3-phosphate + Orthophosphate + NAD+ <=> 3-Phospho-D-glyceroyl phosphate + NADH + H+ (R01061, EC 1.2.1.12). Catalysed by glyceraldehyde 3-phosphate dehydrogenase (phosphorylating): 125081106, 125086419, 125089352, 125093083, 125095618, 125105222, 125105344, GAPDH (125106110); glyceraldehyde-3-phosphate dehydrogenase (phosphorylating), spermatogenic: GAPDHS (125088421).
- D-Glyceraldehyde 3-phosphate + D-Fructose 6-phosphate <=> D-Erythrose 4-phosphate + D-Xylulose 5-phosphate. D-Fructose 6-phosphate + D-Glyceraldehyde 3-phosphate <=> D-Erythrose 4-phosphate + D-Xylulose 5-phosphate (R01067, EC 2.2.1.1). Catalysed by transketolase: TKT (125078750), TKTL1 (125091304), TKTL2 (125094238).
- D-Glyceraldehyde 3-phosphate + Sedoheptulose 7-phosphate <=> D-Xylulose 5-phosphate + D-Ribose 5-phosphate. Sedoheptulose 7-phosphate + D-Glyceraldehyde 3-phosphate <=> D-Ribose 5-phosphate + D-Xylulose 5-phosphate (R01641, EC 2.2.1.1). Catalysed by transketolase: TKT, TKTL1, TKTL2.
- D-Ribose 5-phosphate <=> 5-Phospho-alpha-D-ribose 1-diphosphate. ATP + D-Ribose 5-phosphate <=> AMP + 5-Phospho-alpha-D-ribose 1-diphosphate (R01049, EC 2.7.6.1). Catalysed by ribose-phosphate pyrophosphokinase: PRPS1L1 (125081107), PRPS2 (125091846), PRPS1 (125092014).
- D-Ribose 5-phosphate <=> D-Ribulose 5-phosphate (R01056, EC 5.3.1.6). Catalysed by ribose 5-phosphate isomerase A: RPIA (125109179).
- D-Glyceraldehyde 3-phosphate + Sedoheptulose 7-phosphate <=> D-Erythrose 4-phosphate + D-Fructose 6-phosphate. Sedoheptulose 7-phosphate + D-Glyceraldehyde 3-phosphate <=> D-Erythrose 4-phosphate + D-Fructose 6-phosphate (R08575, EC 2.2.1.2). Catalysed by transaldolase: TALDO1 (125078589).
- D-Fructose 6-phosphate <=> D-Fructose 1,6-bisphosphate. D-Fructose 1,6-bisphosphate + H2O <=> D-Fructose 6-phosphate + Orthophosphate (R00762, EC 3.1.3.11). Catalysed by fructose-1,6-bisphosphatase I: FBP1 (125083640), FBP2 (125083850).
- L-2-Aminoadipate <=> 2-Oxoadipate. L-2-Aminoadipate + 2-Oxoglutarate <=> 2-Oxoadipate + L-Glutamate (R01939, EC 2.6.1.39). Catalysed by kynurenine/2-aminoadipate aminotransferase: AADAT (125092899).
- 2-Oxoadipate <=> Glutaryl-CoA. 2-Oxoadipate + CoA + NAD+ <=> Glutaryl-CoA + CO2 + NADH + H+ (R01933, EC 1.2.1.-). Catalysed by dihydrolipoyl dehydrogenase: DLD; 2-oxoglutarate dehydrogenase E2 component (dihydrolipoamide succinyltransferase): DLST; 2-oxoadipate dehydrogenase E1 component: DHTKD1 (125107173).
- Glutaryl-CoA <=> Crotonoyl-CoA. Glutaryl-CoA + Electron-transferring flavoprotein <=> Crotonoyl-CoA + Reduced electron-transferring flavoprotein + CO2 (R02488, EC 1.3.8.6). Catalysed by glutaryl-CoA dehydrogenase: GCDH (125083976).
